Dehalobacter restrictus SAD (LMSE/Dehalobacter_modelling): Pyrimidine metabolism
Organism: Dehalobacter restrictus
5 reactions.
The model file names no subsystems; reactions are grouped by the subsystem or pathway that their identifiers have in BiGG, VMH, KEGG or MetaCyc, so a group may be only a fragment of its pathway.

1. Cytidineorthophosphate alpha-D-ribosyltransferase (PYNP1), EC 2.4.2.2
   Cytidine + Phosphate => Cytosine + Ribose 1-phosphate  (cytosol)

2. ITPuridine 5'-phosphotransferase (URIK3), EC 2.7.1.48
   ITP + Uridine => H+ + IDP + UMP  (cytosol)

3. ITPcytidine 5'-phosphotransferase (ITCY), EC 2.7.1.48
   Cytidine + ITP <=> CMP + H+ + IDP  (cytosol)

4. UTPcytidine 5'-phosphotransferase (UTCY), EC 2.7.1.48
   Cytidine + UTP => CMP + H+ + UDP  (cytosol)

5. dCMP aminohydrolase (DCMPDA), EC 3.5.4.12
   dCMP + H2O + H+ => dUMP + NH3  (cytosol)